Histidine metabolism - Cutibacterium acnes subsp. defendens ATCC 11828
KEGG pathway pad00340
Organism: Cutibacterium acnes subsp. defendens ATCC 11828 (Prokaryotes > Bacteria > Actinomycetota > Cutibacterium)
Derived from the reference map by orthology, which does not show that the pathway is active here.
Only part of this genome's gene assignments is listed here.
Class: Metabolism > Amino acid metabolism

Histidine biosynthesis, PRPP => histidine (module M00026, complete in this genome):
1. 5-Phospho-alpha-D-ribose 1-diphosphate <=> 1-(5-Phospho-D-ribosyl)-ATP. 1-(5-Phospho-D-ribosyl)-ATP + Diphosphate <=> ATP + 5-Phospho-alpha-D-ribose 1-diphosphate (R01071, EC 2.4.2.17). Catalysed by ATP phosphoribosyltransferase: hisG (TIIST44_00065).
2. 1-(5-Phospho-D-ribosyl)-ATP => Phosphoribosyl-AMP. 1-(5-Phospho-D-ribosyl)-ATP + H2O <=> Phosphoribosyl-AMP + Diphosphate (R04035, EC 3.6.1.31). Catalysed by phosphoribosyl-ATP pyrophosphohydrolase: hisE (TIIST44_00070).
3. Phosphoribosyl-AMP => 5-(5-Phospho-D-ribosylaminoformimino)-1-(5-phosphoribosyl)-imidazole-4-carboxamide. Phosphoribosyl-AMP + H2O <=> 5-(5-Phospho-D-ribosylaminoformimino)-1-(5-phosphoribosyl)-imidazole-4-carboxamide (R04037, EC 3.5.4.19). Catalysed by phosphoribosyl-AMP cyclohydrolase: hisI (TIIST44_09010).
4. 5-(5-Phospho-D-ribosylaminoformimino)-1-(5-phosphoribosyl)-imidazole-4-carboxamide <=> N-(5'-Phospho-D-1'-ribulosylformimino)-5-amino-1-(5''-phospho-D-ribosyl)-4-imidazolecarboxamide (R04640, EC 5.3.1.16). Catalysed by phosphoribosyl isomerase A: TIIST44_08855.
5. N-(5'-Phospho-D-1'-ribulosylformimino)-5-amino-1-(5''-phospho-D-ribosyl)-4-imidazolecarboxamide => D-erythro-1-(Imidazol-4-yl)glycerol 3-phosphate. N-(5'-Phospho-D-1'-ribulosylformimino)-5-amino-1-(5''-phospho-D-ribosyl)-4-imidazolecarboxamide + L-Glutamine <=> D-erythro-1-(Imidazol-4-yl)glycerol 3-phosphate + 1-(5'-Phosphoribosyl)-5-amino-4-imidazolecarboxamide + L-Glutamate (R04558, EC 4.3.2.10). Catalysed by imidazole glycerol-phosphate synthase subunit HisF: TIIST44_07655; imidazole glycerol-phosphate synthase subunit HisH: TIIST44_08860.
6. D-erythro-1-(Imidazol-4-yl)glycerol 3-phosphate => 3-(Imidazol-4-yl)-2-oxopropyl phosphate. D-erythro-1-(Imidazol-4-yl)glycerol 3-phosphate <=> 3-(Imidazol-4-yl)-2-oxopropyl phosphate + H2O (R03457, EC 4.2.1.19). Catalysed by imidazoleglycerol-phosphate dehydratase: TIIST44_08865.
7. 3-(Imidazol-4-yl)-2-oxopropyl phosphate <=> L-Histidinol phosphate. L-Histidinol phosphate + 2-Oxoglutarate <=> 3-(Imidazol-4-yl)-2-oxopropyl phosphate + L-Glutamate (R03243, EC 2.6.1.9). Catalysed by histidinol-phosphate aminotransferase: TIIST44_08870.
8. L-Histidinol phosphate => L-Histidinol. L-Histidinol phosphate + H2O <=> L-Histidinol + Orthophosphate (R03013, EC 3.1.3.15). Catalysed by histidinol-phosphatase: TIIST44_08260.
9. L-Histidinol => L-Histidinal. L-Histidinol + NAD+ <=> L-Histidinal + NADH + H+ (R03012, EC 1.1.1.23). Catalysed by histidinol dehydrogenase: hisD (TIIST44_08875).
10. L-Histidinal => L-Histidine. L-Histidinal + H2O + NAD+ <=> L-Histidine + NADH + H+ (R01163, EC 1.1.1.23). Catalysed by histidinol dehydrogenase: hisD.

Histidine degradation, histidine => N-formiminoglutamate => glutamate (module M00045, partly present):
1. L-Histidine => Urocanate. L-Histidine <=> Urocanate + Ammonia (R01168, EC 4.3.1.3). Catalysed by histidine ammonia-lyase: TIIST44_03595.
2. Urocanate => 4-Imidazolone-5-propanoate. 4-Imidazolone-5-propanoate <=> Urocanate + H2O (R02914, EC 4.2.1.49). Catalysed by urocanate hydratase: TIIST44_03570.
3. 4-Imidazolone-5-propanoate => N-Formimino-L-glutamate. 4-Imidazolone-5-propanoate + H2O <=> N-Formimino-L-glutamate (R02288, EC 3.5.2.7). Catalysed by imidazolonepropionase: TIIST44_03585.
4. N-Formimino-L-glutamate => N-Formyl-L-glutamate. Reaction R02286.
5. N-Formyl-L-glutamate => L-Glutamate. Reaction R00525.

Further reactions:
- N-Methylhistamine => Methylimidazole acetaldehyde. N-Methylhistamine + H2O + Oxygen <=> Methylimidazole acetaldehyde + Ammonia + Hydrogen peroxide (R04674, EC 1.4.3.4). Catalysed by monoamine oxidase: TIIST44_05945.

Modules complete in this genome:
- Histidine biosynthesis, PRPP => histidine (M00026)
